A KEGG organism pathway
Organism: Listeria monocytogenes ATCC 19117 (serotype 4d) (Prokaryotes > Bacteria > Bacilli > Listeria)
The steps and any description are KEGG's general ones. This genome's genes are matched to them by orthology.

Genes:
* secY (LMOATCC19117_2622): preprotein translocase, SecY subunit [K03076]
* secE (LMOATCC19117_0252): preprotein translocase, SecE subunit [K03073]
* secG (LMOATCC19117_2460): preprotein translocase, SecG subunit [K03075]
* secDF (LMOATCC19117_1536): protein-export membrane protein SecDF [K12257]
* yajC (LMOATCC19117_1538): preprotein translocase subunit [K03210]
* oxaA2 (LMOATCC19117_1387): inner membrane protein oxaA2 precursor [K03217]
* oxaA1 (LMOATCC19117_2865): membrane protein OxaA 1 precursor [K03217]
* secA2 (LMOATCC19117_0613): preprotein translocase, SecA subunit [K03070; EC 7.4.2.8]
* secA (LMOATCC19117_2520): preprotein translocase, SecA subunit [K03070; EC 7.4.2.8]
* ffh (LMOATCC19117_1817): signal recognition particle protein [K03106; EC 3.6.5.4]
* ftsY (LMOATCC19117_1819): cell division ABC transporter, substrate-binding protein [K03110]
* arsA-1 (LMOATCC19117_2258): arsenical pump-driving ATPase [K01551; EC 7.3.2.7, 7.3.-.-]
* arsA-2 (LMOATCC19117_2262): arsenical pump-driving ATPase [K01551; EC 7.3.2.7, 7.3.-.-]
* sipX (LMOATCC19117_1278): signal peptidase I [K03100; EC 3.4.21.89]
* sipY (LMOATCC19117_1279): signal peptidase I [K03100; EC 3.4.21.89]
* sipZ (LMOATCC19117_1280): signal peptidase I [K03100; EC 3.4.21.89]
* lspA (LMOATCC19117_1862): lipoprotein signal peptidase [K03101; EC 3.4.23.36]

This pathway is Protein export - Listeria monocytogenes ATCC 19117 (serotype 4d).
KEGG pathway lmoa03060
Class: Genetic Information Processing > Folding, sorting and degradation

The protein export is the active transport of proteins from the cytoplasm to the exterior of the cell, or to the periplasmic compartment in Gram-negative bacteria. The sec dependent pathway is the general protein export system that transports newly synthesized proteins into or across the cell membrane. The translocation channel is formed from a conserved trimeric membrane protein complex, called the Sec61/SecY complex. The twin-arginine translocation (Tat) pathway is another protein transport system that transports folded proteins in bacteria, archaea, and chloroplasts. Many Tat systems comprise three functionally different membrane proteins, TatA, TatB, and TatC, but TatA and TatE seem to have overlapping functions, with TatA having by far the more important role.
